Glutathione metabolism in Carnobacterium maltaromaticum
Subsystem of Carnobacterium_maltaromaticum_A41_bc85_testmultiplegenomes (TheMEMOLab/SalmonMicrobialGenomeAtlas_SMGA), a genome-scale metabolic model of Carnobacterium maltaromaticum. It holds 5 reactions and 8 genes.
The model file names no subsystems; reactions are grouped by the subsystem or pathway that their identifiers have in BiGG, VMH, KEGG or MetaCyc, so a group may be only a fragment of its pathway.

1. L cysteinylglycine dipeptidase, EC 3.4.11.1, 3.4.11.2, 3.4.11.23
   H2O + Cys Gly ⇌ Glycine + L-Cysteine  (cytosol)
   Genes: (Carnobacterium_maltaromaticum_A41_bc85__testmultiplegenomes.RAST.CDS.2907 or Carnobacterium_maltaromaticum_A41_bc85__testmultiplegenomes.RAST.CDS.940) or Carnobacterium_maltaromaticum_A41_bc85__testmultiplegenomes.RAST.CDS.2524

2. L glutamate L cysteine gamma ligase ADP forming, EC 6.3.2.2
   ATP + L-Glutamate + L-Cysteine → ADP + Phosphate + H+ + Gamma-L-Glutamyl-L-cysteine  (cytosol)
   Genes: Carnobacterium_maltaromaticum_A41_bc85__testmultiplegenomes.RAST.CDS.1556 or Carnobacterium_maltaromaticum_A41_bc85__testmultiplegenomes.RAST.CDS.1557

3. gamma L glutamyl L cysteine glycine ligase ADP forming, EC 6.3.2.3
   ATP + Glycine + Gamma-L-Glutamyl-L-cysteine → ADP + Phosphate + H+ + Reduced glutathione  (cytosol)
   Genes: Carnobacterium_maltaromaticum_A41_bc85__testmultiplegenomes.RAST.CDS.1557 or Carnobacterium_maltaromaticum_A41_bc85__testmultiplegenomes.RAST.CDS.1556

4. glutathione NADP plus oxidoreductase, EC 1.6.4.2, 1.8.1.7
   NADP+ + 2 Reduced glutathione ⇌ H+ + NADPH + Oxidized glutathione  (cytosol)
   Genes: Carnobacterium_maltaromaticum_A41_bc85__testmultiplegenomes.RAST.CDS.3236 or Carnobacterium_maltaromaticum_A41_bc85__testmultiplegenomes.RAST.CDS.3237

5. glutathione hydrogen peroxide oxidoreductase, EC 1.11.1.9
   Hydrogen peroxide + 2 Reduced glutathione → 2 H2O + Oxidized glutathione  (cytosol)
   Genes: Carnobacterium_maltaromaticum_A41_bc85__testmultiplegenomes.RAST.CDS.4079